# Degradation of aromatic compounds - Klebsiella africana
KEGG pathway kar01220
Organism: Klebsiella africana (Prokaryotes > Bacteria > Enterobacteria > Klebsiella)
Genes are placed on KEGG's reference pathway by orthology. The organism may not use every step.
Class: Pathway map

## Benzoate degradation, benzoate => catechol / methylbenzoate => methylcatechol (module M00551, complete in this genome)
(1) Benzoate => (1R,6S)-1,6-Dihydroxycyclohexa-2,4-diene-1-carboxylate. Benzoate + NADH + H+ + Oxygen <=> (1R,6S)-1,6-Dihydroxycyclohexa-2,4-diene-1-carboxylate + NAD+ (R05621, EC 1.14.12.10). Catalysed by benzoate/toluate 1,2-dioxygenase subunit alpha: LGL98_11640; benzoate/toluate 1,2-dioxygenase subunit beta: benB (LGL98_11645).
(2) (1R,6S)-1,6-Dihydroxycyclohexa-2,4-diene-1-carboxylate => Catechol. (1R,6S)-1,6-Dihydroxycyclohexa-2,4-diene-1-carboxylate + NAD+ <=> Catechol + NADH + CO2 + H+ (R00813, EC 1.3.1.25). Catalysed by dihydroxycyclohexadiene carboxylate dehydrogenase: LGL98_11655.
(3) New starting compound: Toluate => cis-1,2-Dihydroxy-4-methylcyclohexa-3,5-diene-1-carboxylate. Toluate + Oxygen + NADH + H+ <=> cis-1,2-Dihydroxy-4-methylcyclohexa-3,5-diene-1-carboxylate + NAD+ (R05290, EC 1.14.12.-). Catalysed by benzoate/toluate 1,2-dioxygenase subunit alpha: LGL98_11640; benzoate/toluate 1,2-dioxygenase subunit beta: benB.
(4) cis-1,2-Dihydroxy-4-methylcyclohexa-3,5-diene-1-carboxylate => 4-Methylcatechol. cis-1,2-Dihydroxy-4-methylcyclohexa-3,5-diene-1-carboxylate + NAD+ <=> 4-Methylcatechol + CO2 + NADH + H+ (R05292, EC 1.3.1.67). Catalysed by dihydroxycyclohexadiene carboxylate dehydrogenase: LGL98_11655.
(5) New starting compound: o-Toluate => 1,2-Dihydroxy-6-methylcyclohexa-3,5-dienecarboxylate. o-Toluate + Oxygen + NADH + H+ <=> 1,2-Dihydroxy-6-methylcyclohexa-3,5-dienecarboxylate + NAD+ (R05428, EC 1.14.12.-). Catalysed by benzoate/toluate 1,2-dioxygenase subunit alpha: LGL98_11640; benzoate/toluate 1,2-dioxygenase subunit beta: benB.
(6) 1,2-Dihydroxy-6-methylcyclohexa-3,5-dienecarboxylate => 2,3-Dihydroxytoluene. 1,2-Dihydroxy-6-methylcyclohexa-3,5-dienecarboxylate + NAD+ <=> 2,3-Dihydroxytoluene + NADH + CO2 + H+ (R05314, EC 1.3.1.68). Catalysed by dihydroxycyclohexadiene carboxylate dehydrogenase: LGL98_11655.
(7) New starting compound: m-Methylbenzoate => 1,6-Dihydroxy-5-methylcyclohexa-2,4-dienecarboxylate. m-Methylbenzoate + NADH + Oxygen + H+ <=> 1,6-Dihydroxy-5-methylcyclohexa-2,4-dienecarboxylate + NAD+ (R05665, EC 1.14.12.-). Catalysed by benzoate/toluate 1,2-dioxygenase subunit alpha: LGL98_11640; benzoate/toluate 1,2-dioxygenase subunit beta: benB.
(8) 1,6-Dihydroxy-5-methylcyclohexa-2,4-dienecarboxylate => 2,3-Dihydroxytoluene. 1,6-Dihydroxy-5-methylcyclohexa-2,4-dienecarboxylate + NAD+ <=> 2,3-Dihydroxytoluene + CO2 + NADH + H+ (R05309, EC 1.3.1.-). Catalysed by dihydroxycyclohexadiene carboxylate dehydrogenase: LGL98_11655.

## Homoprotocatechuate degradation, homoprotocatechuate => 2-oxohept-3-enedioate (module M00533, complete in this genome)
(1) 3,4-Dihydroxyphenylacetate => 2-Hydroxy-5-carboxymethylmuconate semialdehyde. 3,4-Dihydroxyphenylacetate + Oxygen <=> 2-Hydroxy-5-carboxymethylmuconate semialdehyde (R03303, EC 1.13.11.15). Catalysed by 3,4-dihydroxyphenylacetate 2,3-dioxygenase: hpaD (LGL98_21815).
(2) 2-Hydroxy-5-carboxymethylmuconate semialdehyde => 5-Carboxymethyl-2-hydroxymuconate. 2-Hydroxy-5-carboxymethylmuconate semialdehyde + NAD+ + H2O <=> 5-Carboxymethyl-2-hydroxymuconate + NADH + H+ (R04418, EC 1.2.1.60). Catalysed by 5-carboxymethyl-2-hydroxymuconic-semialdehyde dehydrogenase: hpaE (LGL98_21810).
(3) 5-Carboxymethyl-2-hydroxymuconate <=> 5-Carboxy-2-oxohept-3-enedioate (R04379, EC 5.3.3.10). Catalysed by 5-carboxymethyl-2-hydroxymuconate isomerase: LGL98_21820.
(4) 5-Carboxy-2-oxohept-3-enedioate => 2-Hydroxyhepta-2,4-dienedioate. 5-Carboxy-2-oxohept-3-enedioate <=> 2-Hydroxyhepta-2,4-dienedioate + CO2 (R04380, EC 4.1.1.68). Catalysed by 5-oxopent-3-ene-1,2,5-tricarboxylate decarboxylase / 2-hydroxyhepta-2,4-diene-1,7-dioate isomerase: LGL98_21800, LGL98_21805.
(5) 2-Hydroxyhepta-2,4-dienedioate => 2-Oxohept-3-enedioate. 2-Oxohept-3-enedioate <=> 2-Hydroxyhepta-2,4-dienedioate (R04134, EC 5.3.3.-). Catalysed by 5-oxopent-3-ene-1,2,5-tricarboxylate decarboxylase / 2-hydroxyhepta-2,4-diene-1,7-dioate isomerase: LGL98_21800, LGL98_21805.

## Catechol ortho-cleavage, catechol => 3-oxoadipate (module M00568, complete in this genome)
(1) Catechol => cis,cis-Muconate. Catechol + Oxygen <=> cis,cis-Muconate (R00817, EC 1.13.11.1). Catalysed by catechol 1,2-dioxygenase: catA (LGL98_11635).
(2) cis,cis-Muconate <=> (S)-5-Oxo-2,5-dihydrofuran-2-acetate (R06989, EC 5.5.1.1). Catalysed by muconate cycloisomerase: LGL98_11625.
(3) (S)-5-Oxo-2,5-dihydrofuran-2-acetate <=> 2-Oxo-2,3-dihydrofuran-5-acetate (R06990, EC 5.3.3.4). Catalysed by muconolactone D-isomerase: catC (LGL98_11630).
(4) 2-Oxo-2,3-dihydrofuran-5-acetate => 3-Oxoadipate. 2-Oxo-2,3-dihydrofuran-5-acetate + H2O <=> 3-Oxoadipate (R02991, EC 3.1.1.24). Catalysed by 3-oxoadipate enol-lactonase: pcaD (LGL98_13500).

## Xylene degradation, xylene => methylbenzoate (module M00537, partly present)
(1) p-Xylene => 4-Methylbenzyl alcohol. Reaction R05288. No gene is listed for this step.
(2) 4-Methylbenzyl alcohol => p-Tolualdehyde. 4-Methylbenzyl alcohol + NAD+ <=> p-Tolualdehyde + NADH + H+ (R05282, EC 1.1.1.90). Catalysed by aryl-alcohol dehydrogenase: LGL98_11245.
(3) p-Tolualdehyde => Toluate. p-Tolualdehyde + NADP+ + H2O <=> Toluate + NADPH + H+ (R05289, EC 1.2.1.28). Catalysed by benzaldehyde dehydrogenase (NAD): LGL98_11390.
(4) New starting compound: o-Xylene => 2-Methylbenzyl alcohol. Reaction R05442. No gene is listed for this step.
(5) 2-Methylbenzyl alcohol => 2-Methylbenzaldehyde. 2-Methylbenzyl alcohol + NAD+ <=> 2-Methylbenzaldehyde + NADH + H+ (R05348, EC 1.1.1.90). Catalysed by aryl-alcohol dehydrogenase: LGL98_11245.
(6) 2-Methylbenzaldehyde => o-Toluate. 2-Methylbenzaldehyde + NADP+ + H2O <=> o-Toluate + NADPH + H+ (R05663, EC 1.2.1.28). Catalysed by benzaldehyde dehydrogenase (NAD): LGL98_11390.
(7) New starting compound: m-Xylene => 3-Methylbenzyl alcohol. Reaction R05443. No gene is listed for this step.
(8) 3-Methylbenzyl alcohol => 3-Methylbenzaldehyde. 3-Methylbenzyl alcohol + NAD+ <=> 3-Methylbenzaldehyde + NADH + H+ (R05347, EC 1.1.1.90). Catalysed by aryl-alcohol dehydrogenase: LGL98_11245.
(9) 3-Methylbenzaldehyde => m-Methylbenzoate. 3-Methylbenzaldehyde + NADP+ + H2O <=> m-Methylbenzoate + NADPH + H+ (R05664, EC 1.2.1.28). Catalysed by benzaldehyde dehydrogenase (NAD): LGL98_11390.

## Toluene degradation, toluene => benzoate (module M00538, partly present)
(1) Toluene => Benzyl alcohol. Reaction R02550. No gene is listed for this step.
(2) Benzyl alcohol => Benzaldehyde. Benzyl alcohol + NAD+ <=> Benzaldehyde + NADH + H+ (R01763, EC 1.1.1.90). Catalysed by aryl-alcohol dehydrogenase: LGL98_11245.
(3) Benzaldehyde => Benzoate. Benzaldehyde + NAD+ + H2O <=> Benzoate + NADH + H+ (R01419, EC 1.2.1.28). Catalysed by benzaldehyde dehydrogenase (NAD): LGL98_11390.

## Further reactions
- 2-Hydroxymuconate <=> gamma-Oxalocrotonate (R03966, EC 5.3.2.6). Catalysed by 4-oxalocrotonate tautomerase: LGL98_10660, pptA (LGL98_11535).
- Acetaldehyde => Acetyl-CoA. Acetaldehyde + CoA + NAD+ <=> Acetyl-CoA + NADH + H+ (R00228, EC 1.2.1.10). Catalysed by acetaldehyde dehydrogenase / alcohol dehydrogenase: adhE (LGL98_09945).
- 2-Hydroxy-5-methyl-cis,cis-muconate <=> 2-Oxo-5-methyl-cis-muconate (R05389, EC 5.3.2.6). Catalysed by 4-oxalocrotonate tautomerase: LGL98_10660, pptA.
- 4-Methylcatechol => 3-Methyl-cis,cis-hexadienedioate. 4-Methylcatechol + Oxygen <=> 3-Methyl-cis,cis-hexadienedioate (R05299, EC 1.13.11.1). Catalysed by catechol 1,2-dioxygenase: catA.
- 3-Methyl-cis,cis-hexadienedioate <=> 3-Methylmuconolactone (R09229, EC 5.5.1.1). Catalysed by muconate cycloisomerase: LGL98_11625.
- Toluate => cis-1,2-Dihydroxy-4-methylcyclohexa-3,5-diene-1-carboxylate. Toluate + Oxygen + NADPH + H+ <=> cis-1,2-Dihydroxy-4-methylcyclohexa-3,5-diene-1-carboxylate + NADP+ (R05291, EC 1.14.12.-). Catalysed by benzoate/toluate 1,2-dioxygenase subunit alpha: LGL98_11640; benzoate/toluate 1,2-dioxygenase subunit beta: benB.
- cis-1,2-Dihydroxy-4-methylcyclohexa-3,5-diene-1-carboxylate => 4-Methylcatechol. cis-1,2-Dihydroxy-4-methylcyclohexa-3,5-diene-1-carboxylate + NADP+ <=> 4-Methylcatechol + CO2 + NADPH + H+ (R05293, EC 1.3.1.67). Catalysed by dihydroxycyclohexadiene carboxylate dehydrogenase: LGL98_11655.
- 3,4-Dihydroxybenzoate => 3-Carboxy-cis,cis-muconate. 3,4-Dihydroxybenzoate + Oxygen <=> 3-Carboxy-cis,cis-muconate (R01631, EC 1.13.11.3). Catalysed by protocatechuate 3,4-dioxygenase, alpha subunit: pcaG (LGL98_11225); protocatechuate 3,4-dioxygenase, beta subunit: pcaH (LGL98_11230).
- 3-Carboxy-cis,cis-muconate => 2-Carboxy-2,5-dihydro-5-oxofuran-2-acetate. 2-Carboxy-2,5-dihydro-5-oxofuran-2-acetate <=> 3-Carboxy-cis,cis-muconate (R03307, EC 5.5.1.2). Catalysed by 3-carboxy-cis,cis-muconate cycloisomerase: LGL98_13505.
- 2-Carboxy-2,5-dihydro-5-oxofuran-2-acetate => 2-Oxo-2,3-dihydrofuran-5-acetate. 2-Carboxy-2,5-dihydro-5-oxofuran-2-acetate <=> 2-Oxo-2,3-dihydrofuran-5-acetate + CO2 (R03470, EC 4.1.1.44). Catalysed by 4-carboxymuconolactone decarboxylase: LGL98_04045, LGL98_12965, pcaC (LGL98_13495), LGL98_24490.
- 4-Hydroxybenzoate => 3,4-Dihydroxybenzoate. 4-Hydroxybenzoate + Oxygen + NADPH + H+ <=> 3,4-Dihydroxybenzoate + NADP+ + H2O (R01298, EC 1.14.13.2). Catalysed by p-hydroxybenzoate 3-monooxygenase: pobA (LGL98_21635).
- Benzoate => (1R,6S)-1,6-Dihydroxycyclohexa-2,4-diene-1-carboxylate. Benzoate + NADPH + H+ + Oxygen <=> (1R,6S)-1,6-Dihydroxycyclohexa-2,4-diene-1-carboxylate + NADP+ (R05622, EC 1.14.12.10). Catalysed by benzoate/toluate 1,2-dioxygenase subunit alpha: LGL98_11640; benzoate/toluate 1,2-dioxygenase subunit beta: benB.
- 3-Hydroxybenzaldehyde => 3-Hydroxybenzoate. 3-Hydroxybenzaldehyde + NAD+ + H2O <=> 3-Hydroxybenzoate + NADH + H+ (R07667, EC 1.2.1.28). Catalysed by benzaldehyde dehydrogenase (NAD): LGL98_11390.
- Phenol => 4-Hydroxybenzoate. 4-Hydroxybenzoate <=> Phenol + CO2 (R01238, EC 4.1.1.61). Catalysed by vanillate/4-hydroxybenzoate decarboxylase subunit C: LGL98_05195; flavin prenyltransferase: LGL98_05190, LGL98_07270; vanillate/4-hydroxybenzoate decarboxylase subunit D: LGL98_05200.
- epsilon-Caprolactone => 6-Hydroxyhexanoic acid. epsilon-Caprolactone + H2O <=> 6-Hydroxyhexanoic acid (R03751, EC 3.1.1.17). Catalysed by gluconolactonase: LGL98_00610.
- 4-Hydroxyphenylacetate => 3,4-Dihydroxyphenylacetate. 4-Hydroxyphenylacetate + Oxygen + NADH + H+ <=> 3,4-Dihydroxyphenylacetate + NAD+ + H2O (R02698, EC 1.14.14.9). Catalysed by 4-hydroxyphenylacetate 3-monooxygenase: hpaB (LGL98_21845); flavin reductase (NADH): LGL98_21850.
- 1-Hydroxymethylnaphthalene => 1-Naphthaldehyde. 1-Hydroxymethylnaphthalene + NAD+ <=> 1-Naphthaldehyde + NADH + H+ (R06917, EC 1.1.1.1). Catalysed by S-(hydroxymethyl)glutathione dehydrogenase / alcohol dehydrogenase: LGL98_11210; acetaldehyde dehydrogenase / alcohol dehydrogenase: adhE; alcohol dehydrogenase, propanol-preferring: adhP (LGL98_11735).
- (2-Naphthyl)methanol => 2-Naphthaldehyde. (2-Naphthyl)methanol + NAD+ <=> 2-Naphthaldehyde + NADH + H+ (R06927, EC 1.1.1.1). Catalysed by S-(hydroxymethyl)glutathione dehydrogenase / alcohol dehydrogenase: LGL98_11210; acetaldehyde dehydrogenase / alcohol dehydrogenase: adhE; alcohol dehydrogenase, propanol-preferring: adhP.
- 2-Fluorobenzoate => 6-Fluorocyclohexadiene-cis,cis-1,2-diol-1-carboxylate. 2-Fluorobenzoate + NADH + H+ + Oxygen <=> 6-Fluorocyclohexadiene-cis,cis-1,2-diol-1-carboxylate + NAD+ (R08101, EC 1.14.12.10). Catalysed by benzoate/toluate 1,2-dioxygenase subunit alpha: LGL98_11640; benzoate/toluate 1,2-dioxygenase subunit beta: benB.
- 3-Fluorobenzoate => 5-Fluorocyclohexadiene-cis,cis-1,2-diol-1-carboxylate. 3-Fluorobenzoate + NADH + H+ + Oxygen <=> 5-Fluorocyclohexadiene-cis,cis-1,2-diol-1-carboxylate + NAD+ (R08109, EC 1.14.12.10). Catalysed by benzoate/toluate 1,2-dioxygenase subunit alpha: LGL98_11640; benzoate/toluate 1,2-dioxygenase subunit beta: benB.
- 5-Fluorocyclohexadiene-cis,cis-1,2-diol-1-carboxylate => 4-Fluorocatechol. 5-Fluorocyclohexadiene-cis,cis-1,2-diol-1-carboxylate + NAD+ <=> 4-Fluorocatechol + NADH + CO2 + H+ (R08112, EC 1.3.1.25). Catalysed by dihydroxycyclohexadiene carboxylate dehydrogenase: LGL98_11655.
- 4-Fluorobenzoate => 4-Fluorocyclohexadiene-cis,cis-1,2-diol-1-carboxylate. 4-Fluorobenzoate + NADH + H+ + Oxygen <=> 4-Fluorocyclohexadiene-cis,cis-1,2-diol-1-carboxylate + NAD+ (R08110, EC 1.14.12.10). Catalysed by benzoate/toluate 1,2-dioxygenase subunit alpha: LGL98_11640; benzoate/toluate 1,2-dioxygenase subunit beta: benB.
- 4-Fluorocyclohexadiene-cis,cis-1,2-diol-1-carboxylate => 4-Fluorocatechol. 4-Fluorocyclohexadiene-cis,cis-1,2-diol-1-carboxylate + NAD+ <=> 4-Fluorocatechol + NADH + CO2 + H+ (R08113, EC 1.3.1.25). Catalysed by dihydroxycyclohexadiene carboxylate dehydrogenase: LGL98_11655.

## Modules complete in this genome
- Homoprotocatechuate degradation, homoprotocatechuate => 2-oxohept-3-enedioate (M00533)
- Benzoate degradation, benzoate => catechol / methylbenzoate => methylcatechol (M00551)
- Catechol ortho-cleavage, catechol => 3-oxoadipate (M00568)
